Cardiolipin Biosynthesis CL(18:1(9Z)/18:2(9Z,12Z)/18:0/22:6(4Z,7Z,10Z,13Z,16Z,19Z)) (SMP0653025)

Organism: Rattus norvegicus
Category: Metabolite Pathway / Metabolic
Propagated by homology from SMP0214

Summary
Cardiolipin (CL) is an important component of the inner mitochondrial membrane where it constitutes about 20% of the total lipid composition. It is essential for the optimal function of numerous enzymes that are involved in mitochondrial energy metabolism (Wikipedia). Cardiolipin biosynthesis occurs mainly in the mitochondria, but there also exists an alternative synthesis route for CDP-diacylglycerol that takes place in the endoplasmic reticulum. This second route may supplement this pathway. All membrane-localized enzymes are coloured dark green in the image. First, dihydroxyacetone phosphate (or glycerone phosphate) from glycolysis is used by the cytosolic enzyme glycerol-3-phosphate dehydrogenase [NAD(+)] to synthesize sn-glycerol 3-phosphate. Second, the mitochondrial outer membrane enzyme glycerol-3-phosphate acyltransferase esterifies an acyl-group to the sn-1 position of sn-glycerol 3-phosphate to form 1-acyl-sn-glycerol 3-phosphate (lysophosphatidic acid or LPA). Third, the enzyme 1-acyl-sn-glycerol-3-phosphate acyltransferase converts LPA into phosphatidic acid (PA or 1,2-diacyl-sn-glycerol 3-phosphate) by esterifying an acyl-group to the sn-2 position of the glycerol backbone. PA is then transferred to the inner mitochondrial membrane to continue cardiolipin synthesis. Fourth, magnesium-dependent phosphatidate cytidylyltransferase catalyzes the conversion of PA into CDP-diacylglycerol. Fifth, CDP-diacylglycerol--glycerol-3-phosphate 3-phosphatidyltransferase synthesizes phosphatidylglycerophosphate (PGP). Sixth, phosphatidylglycerophosphatase and protein-tyrosine phosphatase dephosphorylates PGP to form phosphatidylglycerol (PG). Last, cardiolipin synthase catalyzes the synthesis of cardiolipin by transferring a phosphatidyl group from a second CDP-diacylglycerol to PG. It requires a divalent metal cation cofactor.

References
PMID 15057822, PMID 22673903, PMID 15489334, PMID 15632090